One subsystem of ecModel (SysBioChalmers/EnzymeConstrained_humanModels), a genome-scale metabolic model of Homo sapiens: 230 reactions and 103 genes (part 2 of 2).

131. (No2)
   0.00047081 prot_Q11206 [extracellular] + pmet_HMR_8189 [Golgi apparatus] → CMP [Golgi apparatus] + GT1b [Golgi apparatus] + H+ [Golgi apparatus]
   Genes: ST3GAL4

132. (No3)
   8.6806e-06 prot_Q16842 [extracellular] + pmet_HMR_8189 [Golgi apparatus] → CMP [Golgi apparatus] + GT1b [Golgi apparatus] + H+ [Golgi apparatus]
   Genes: ST3GAL2

133. (No1)
   GM3 [Golgi apparatus] + UDP-N-acetyl-D-galactosamine [Golgi apparatus] + 3.0418e-08 prot_Q00973 [extracellular] → GM2 [Golgi apparatus] + UDP [Golgi apparatus]
   Genes: B4GALNT1

134. (No1)
   GM2 [Golgi apparatus] + UDP-galactose [Golgi apparatus] + 5.4616e-08 prot_O96024 [extracellular] → GM1 [Golgi apparatus] + UDP [Golgi apparatus]
   Genes: B3GALT4

135. (arm)
   CMP-N-acetylneuraminate + GM1 → pmet_HMR_8188  (Golgi apparatus)
   Genes: ST3GAL1 or ST3GAL4 or ST3GAL2

136. (No1)
   8.6806e-06 prot_Q11201 [extracellular] + pmet_HMR_8188 [Golgi apparatus] → CMP [Golgi apparatus] + GD1a [Golgi apparatus]
   Genes: ST3GAL1

137. (No1)
   CMP-N-acetylneuraminate [Golgi apparatus] + GD1a [Golgi apparatus] + 0.00047081 prot_Q969X2 [extracellular] → CMP [Golgi apparatus] + GT1aalpha [Golgi apparatus] + H+ [Golgi apparatus]
   Genes: ST6GALNAC6

138. (No1)
   CMP-N-acetylneuraminate [Golgi apparatus] + GD1a [Golgi apparatus] + 0.00047081 prot_O15466 [extracellular] → CMP [Golgi apparatus] + GT1a [Golgi apparatus] + H+ [Golgi apparatus]
   Genes: ST8SIA5

139. (No2)
   0.00047081 prot_Q11206 [extracellular] + pmet_HMR_8188 [Golgi apparatus] → CMP [Golgi apparatus] + GD1a [Golgi apparatus]
   Genes: ST3GAL4

140. (No3)
   8.6806e-06 prot_Q16842 [extracellular] + pmet_HMR_8188 [Golgi apparatus] → CMP [Golgi apparatus] + GD1a [Golgi apparatus]
   Genes: ST3GAL2

141. (No1)
   alpha-GalNAc-globoside [lysosome] + H+ [lysosome] + UDP [lysosome] + 1.7042e-05 prot_P17050 [extracellular] → globoside [lysosome] + UDP-N-acetyl-D-galactosamine [lysosome]
   Genes: NAGA

142. (No1)
   D-galactosyl-N-acylsphingosine [Golgi apparatus] + PAPS [Golgi apparatus] + 0.0002572 prot_Q99999 [extracellular] → H+ [Golgi apparatus] + PAP [Golgi apparatus] + sulfatide galactocerebroside [Golgi apparatus]
   Genes: GAL3ST1

143. (No1)
   H2O [lysosome] + sulfatide galactocerebroside [lysosome] + 1.6534e-05 prot_P15289 [extracellular] → D-galactosyl-N-acylsphingosine [lysosome] + H+ [lysosome] + sulfate [lysosome]
   Genes: ARSA

144. (No1)
   D-galactosyl-N-acylsphingosine [lysosome] + H2O [lysosome] + 0.00018275 prot_P54803 [extracellular] → ceramide pool [lysosome] + galactose [lysosome]
   Genes: GALC

145. (No1)
   ceramide pool [lysosome] + H+ [lysosome] + H2O [lysosome] + 3.0466e-05 prot_Q13510 [extracellular] → fatty acid-LD-TG1 pool [lysosome] + sphingosine [lysosome]
   Genes: ASAH1

146. N-Acylsphingosine Amidohydrolase (No1)
   ceramide pool [lysosome] + H2O [lysosome] + 3.0466e-05 prot_Q13510 [extracellular] → sphingosine [lysosome] + R Total [lysosome]
   Genes: ASAH1

147. (No1)
   digalactosylceramide [Golgi apparatus] + PAPS [Golgi apparatus] + 0.0002572 prot_Q99999 [extracellular] → digalactosylceramidesulfate [Golgi apparatus] + H+ [Golgi apparatus] + PAP [Golgi apparatus]
   Genes: GAL3ST1

148. (No1)
   digalactosylceramide [lysosome] + H2O [lysosome] + 2.7778e-11 prot_P06280 [extracellular] → D-galactosyl-N-acylsphingosine [lysosome] + galactose [lysosome]
   Genes: GLA

149. (No1)
   H2O [endoplasmic reticulum] + sphinganine-1-phosphate [endoplasmic reticulum] + 2.8607e-07 prot_Q9BX95 [extracellular] → Pi [endoplasmic reticulum] + sphinganine [endoplasmic reticulum]
   Genes: SGPP1

150. (No1)
   H2O [endoplasmic reticulum] + sphingosine-1-phosphate [endoplasmic reticulum] + 2.8607e-07 prot_Q9BX95 [extracellular] → Pi [endoplasmic reticulum] + sphingosine [endoplasmic reticulum]
   Genes: SGPP1

151. (No1)
   H2O [endoplasmic reticulum] + sphingosine-1-phosphate [endoplasmic reticulum] + 4.6529e-06 prot_O95470 [extracellular] → ethanolamine-phosphate [endoplasmic reticulum] + H+ [endoplasmic reticulum] + palmitate [endoplasmic reticulum]
   Genes: SGPL1

152. (No1)
   ceramide pool [endoplasmic reticulum] + UDP-glucose [endoplasmic reticulum] + 0.10322 prot_Q16739 [extracellular] → glucosylceramide pool [endoplasmic reticulum] + H+ [endoplasmic reticulum] + UDP [endoplasmic reticulum]
   Genes: UGCG

153. (arm)
   glucosylceramide pool + UDP-galactose → pmet_HMR_0765  (endoplasmic reticulum)
   Genes: GLT8D1 or B4GALT7 or PIGV or PIGB or POMGNT1 or B4GALT1 or UGGT2 or GALNT7 or B4GALT2 or B4GALT6 or PIGZ or GLT8D2 or B4GALT4 or STT3A or UGGT1 or B4GALNT3 or PIGM or OGT or GBGT1 or B3GNT7 or B4GALT5 or B4GALT3 or B3GALNT2 or POGLUT1 or STT3B or MGAT5B or B3GNT2 or B3GALT1 or POFUT3 or QTGAL or B3GNT4 or B3GNT5 or B3GNT8 or B3GLCT or POFUT4 or B3GNT9

154. (No1)
   pmet_HMR_0765 [endoplasmic reticulum] + 5.4616e-08 prot_Q68CQ7 [extracellular] → H+ [endoplasmic reticulum] + LacCer pool [endoplasmic reticulum] + UDP [endoplasmic reticulum]
   Genes: GLT8D1

155. (No2)
   pmet_HMR_0765 [endoplasmic reticulum] + 5.4616e-08 prot_Q9UBV7 [extracellular] → H+ [endoplasmic reticulum] + LacCer pool [endoplasmic reticulum] + UDP [endoplasmic reticulum]
   Genes: B4GALT7

156. (No3)
   pmet_HMR_0765 [endoplasmic reticulum] + 5.4616e-08 prot_Q9NUD9 [extracellular] → H+ [endoplasmic reticulum] + LacCer pool [endoplasmic reticulum] + UDP [endoplasmic reticulum]
   Genes: PIGV

157. (No4)
   pmet_HMR_0765 [endoplasmic reticulum] + 5.4616e-08 prot_Q92521 [extracellular] → H+ [endoplasmic reticulum] + LacCer pool [endoplasmic reticulum] + UDP [endoplasmic reticulum]
   Genes: PIGB

158. (No5)
   pmet_HMR_0765 [endoplasmic reticulum] + 5.4616e-08 prot_Q8WZA1 [extracellular] → H+ [endoplasmic reticulum] + LacCer pool [endoplasmic reticulum] + UDP [endoplasmic reticulum]
   Genes: POMGNT1

159. (No6)
   5.4616e-08 prot_P15291 [extracellular] + pmet_HMR_0765 [endoplasmic reticulum] → H+ [endoplasmic reticulum] + LacCer pool [endoplasmic reticulum] + UDP [endoplasmic reticulum]
   Genes: B4GALT1

160. (No7)
   pmet_HMR_0765 [endoplasmic reticulum] + 5.4616e-08 prot_Q9NYU1 [extracellular] → H+ [endoplasmic reticulum] + LacCer pool [endoplasmic reticulum] + UDP [endoplasmic reticulum]
   Genes: UGGT2

161. (No8)
   5.4616e-08 prot_Q86SF2 [extracellular] + pmet_HMR_0765 [endoplasmic reticulum] → H+ [endoplasmic reticulum] + LacCer pool [endoplasmic reticulum] + UDP [endoplasmic reticulum]
   Genes: GALNT7

162. (No9)
   5.4616e-08 prot_O60909 [extracellular] + pmet_HMR_0765 [endoplasmic reticulum] → H+ [endoplasmic reticulum] + LacCer pool [endoplasmic reticulum] + UDP [endoplasmic reticulum]
   Genes: B4GALT2

163. (No10)
   pmet_HMR_0765 [endoplasmic reticulum] + 5.4616e-08 prot_Q9UBX8 [extracellular] → H+ [endoplasmic reticulum] + LacCer pool [endoplasmic reticulum] + UDP [endoplasmic reticulum]
   Genes: B4GALT6

164. (No11)
   pmet_HMR_0765 [endoplasmic reticulum] + 5.4616e-08 prot_Q86VD9 [extracellular] → H+ [endoplasmic reticulum] + LacCer pool [endoplasmic reticulum] + UDP [endoplasmic reticulum]
   Genes: PIGZ

165. (No12)
   pmet_HMR_0765 [endoplasmic reticulum] + 5.4616e-08 prot_Q9H1C3 [extracellular] → H+ [endoplasmic reticulum] + LacCer pool [endoplasmic reticulum] + UDP [endoplasmic reticulum]
   Genes: GLT8D2

166. (No13)
   pmet_HMR_0765 [endoplasmic reticulum] + 7.716e-05 prot_O60513 [extracellular] → H+ [endoplasmic reticulum] + LacCer pool [endoplasmic reticulum] + UDP [endoplasmic reticulum]
   Genes: B4GALT4

167. (No14)
   0.024172 prot_P46977 [extracellular] + pmet_HMR_0765 [endoplasmic reticulum] → H+ [endoplasmic reticulum] + LacCer pool [endoplasmic reticulum] + UDP [endoplasmic reticulum]
   Genes: STT3A

168. (No15)
   pmet_HMR_0765 [endoplasmic reticulum] + 5.4616e-08 prot_Q9NYU2 [extracellular] → H+ [endoplasmic reticulum] + LacCer pool [endoplasmic reticulum] + UDP [endoplasmic reticulum]
   Genes: UGGT1

169. (No16)
   pmet_HMR_0765 [endoplasmic reticulum] + 5.4616e-08 prot_Q6L9W6 [extracellular] → H+ [endoplasmic reticulum] + LacCer pool [endoplasmic reticulum] + UDP [endoplasmic reticulum]
   Genes: B4GALNT3

170. (No17)
   pmet_HMR_0765 [endoplasmic reticulum] + 5.4616e-08 prot_Q9H3S5 [extracellular] → H+ [endoplasmic reticulum] + LacCer pool [endoplasmic reticulum] + UDP [endoplasmic reticulum]
   Genes: PIGM

171. (No18)
   pmet_HMR_0765 [endoplasmic reticulum] + 0.00011201 prot_O15294 [extracellular] → H+ [endoplasmic reticulum] + LacCer pool [endoplasmic reticulum] + UDP [endoplasmic reticulum]
   Genes: OGT

172. (No19)
   pmet_HMR_0765 [endoplasmic reticulum] + 5.4616e-08 prot_Q8N5D6 [extracellular] → H+ [endoplasmic reticulum] + LacCer pool [endoplasmic reticulum] + UDP [endoplasmic reticulum]
   Genes: GBGT1

173. (No20)
   pmet_HMR_0765 [endoplasmic reticulum] + 5.4616e-08 prot_Q8NFL0 [extracellular] → H+ [endoplasmic reticulum] + LacCer pool [endoplasmic reticulum] + UDP [endoplasmic reticulum]
   Genes: B3GNT7

174. (No21)
   5.4616e-08 prot_O43286 [extracellular] + pmet_HMR_0765 [endoplasmic reticulum] → H+ [endoplasmic reticulum] + LacCer pool [endoplasmic reticulum] + UDP [endoplasmic reticulum]
   Genes: B4GALT5

175. (No22)
   5.4616e-08 prot_O60512 [extracellular] + pmet_HMR_0765 [endoplasmic reticulum] → H+ [endoplasmic reticulum] + LacCer pool [endoplasmic reticulum] + UDP [endoplasmic reticulum]
   Genes: B4GALT3

176. (No23)
   pmet_HMR_0765 [endoplasmic reticulum] + 5.4616e-08 prot_Q8NCR0 [extracellular] → H+ [endoplasmic reticulum] + LacCer pool [endoplasmic reticulum] + UDP [endoplasmic reticulum]
   Genes: B3GALNT2

177. (No24)
   pmet_HMR_0765 [endoplasmic reticulum] + 0.0076523 prot_Q8NBL1 [extracellular] → H+ [endoplasmic reticulum] + LacCer pool [endoplasmic reticulum] + UDP [endoplasmic reticulum]
   Genes: POGLUT1

178. (No25)
   0.024172 prot_Q8TCJ2 [extracellular] + pmet_HMR_0765 [endoplasmic reticulum] → H+ [endoplasmic reticulum] + LacCer pool [endoplasmic reticulum] + UDP [endoplasmic reticulum]
   Genes: STT3B

179. (No26)
   pmet_HMR_0765 [endoplasmic reticulum] + 1.3774e-06 prot_Q3V5L5 [extracellular] → H+ [endoplasmic reticulum] + LacCer pool [endoplasmic reticulum] + UDP [endoplasmic reticulum]
   Genes: MGAT5B

180. (No27)
   pmet_HMR_0765 [endoplasmic reticulum] + 0.0015694 prot_Q9NY97 [extracellular] → H+ [endoplasmic reticulum] + LacCer pool [endoplasmic reticulum] + UDP [endoplasmic reticulum]
   Genes: B3GNT2

181. (No28)
   pmet_HMR_0765 [endoplasmic reticulum] + 5.4616e-08 prot_Q9Y5Z6 [extracellular] → H+ [endoplasmic reticulum] + LacCer pool [endoplasmic reticulum] + UDP [endoplasmic reticulum]
   Genes: B3GALT1

182. (No29)
   pmet_HMR_0765 [endoplasmic reticulum] + 5.4616e-08 prot_Q6P4F1 [extracellular] → H+ [endoplasmic reticulum] + LacCer pool [endoplasmic reticulum] + UDP [endoplasmic reticulum]
   Genes: POFUT3

183. (No30)
   pmet_HMR_0765 [endoplasmic reticulum] + 5.4616e-08 prot_Q67FW5 [extracellular] → H+ [endoplasmic reticulum] + LacCer pool [endoplasmic reticulum] + UDP [endoplasmic reticulum]
   Genes: QTGAL

184. (No31)
   pmet_HMR_0765 [endoplasmic reticulum] + 0.0015694 prot_Q9C0J1 [extracellular] → H+ [endoplasmic reticulum] + LacCer pool [endoplasmic reticulum] + UDP [endoplasmic reticulum]
   Genes: B3GNT4

185. (No32)
   pmet_HMR_0765 [endoplasmic reticulum] + 5.4616e-08 prot_Q9BYG0 [extracellular] → H+ [endoplasmic reticulum] + LacCer pool [endoplasmic reticulum] + UDP [endoplasmic reticulum]
   Genes: B3GNT5

186. (No33)
   pmet_HMR_0765 [endoplasmic reticulum] + 5.4616e-08 prot_Q7Z7M8 [extracellular] → H+ [endoplasmic reticulum] + LacCer pool [endoplasmic reticulum] + UDP [endoplasmic reticulum]
   Genes: B3GNT8

187. (No34)
   pmet_HMR_0765 [endoplasmic reticulum] + 5.4616e-08 prot_Q6Y288 [extracellular] → H+ [endoplasmic reticulum] + LacCer pool [endoplasmic reticulum] + UDP [endoplasmic reticulum]
   Genes: B3GLCT

188. (No35)
   pmet_HMR_0765 [endoplasmic reticulum] + 5.4616e-08 prot_Q495W5 [extracellular] → H+ [endoplasmic reticulum] + LacCer pool [endoplasmic reticulum] + UDP [endoplasmic reticulum]
   Genes: POFUT4

189. (No36)
   pmet_HMR_0765 [endoplasmic reticulum] + 5.4616e-08 prot_Q6UX72 [extracellular] → H+ [endoplasmic reticulum] + LacCer pool [endoplasmic reticulum] + UDP [endoplasmic reticulum]
   Genes: B3GNT9

190. Beta-1, 4 N-Acetylgalactosaminyltransferase (No1)
   UDP-N-acetyl-D-galactosamine [Golgi apparatus] + Galactosyl Glucosyl Ceramide [Golgi apparatus] + 3.0418e-08 prot_Q00973 [extracellular] → GA2 [Golgi apparatus] + H+ [Golgi apparatus] + UDP [Golgi apparatus]
   Genes: B4GALNT1

191. Alkaline Ceramidase 1 (Acer1) Or Alkaline Ceramidase 3 (Acer3) (No1)
   ceramide pool [endoplasmic reticulum] + H2O [endoplasmic reticulum] + 1.6614e-07 prot_Q9NUN7 [extracellular] → sphingosine [endoplasmic reticulum] + R Total [endoplasmic reticulum]
   Genes: ACER3

192. Alkaline Ceramidase 2 (Acer2) Or Alkaline Ceramidase 3 (Acer3) (arm)
   H2O + dihydroceramide pool → pmet_ACER22g  (Golgi apparatus)
   Genes: ACER3 or ACER2

193. Alkaline Ceramidase 2 (Acer2) Or Alkaline Ceramidase 3 (Acer3) (No1)
   1.6614e-07 prot_Q9NUN7 [extracellular] + pmet_ACER22g [Golgi apparatus] → R Total [Golgi apparatus] + sphinganine [Golgi apparatus]
   Genes: ACER3

194. Alkaline Ceramidase 2 (Acer2) Or Alkaline Ceramidase 3 (Acer3) (No2)
   3.0466e-05 prot_Q5QJU3 [extracellular] + pmet_ACER22g [Golgi apparatus] → R Total [Golgi apparatus] + sphinganine [Golgi apparatus]
   Genes: ACER2

195. Beta-Galactosidase, Lysosomal (arm)
   H2O + Ganglioside Gm1 → pmet_BGAL1l  (lysosome)
   Genes: CTSA or GALNS or GLB1 or GM2A or PSAP or NEU1

196. Beta-Galactosidase, Lysosomal (No1)
   1.5632e-07 prot_P10619 [extracellular] + pmet_BGAL1l [lysosome] → galactose [lysosome] + N-Acetyl-Beta-D-Galactosaminyl-(1->4)-[Alpha-N-Acetylneuraminosyl-(2->3)]-Beta-D-Galactosyl-Beta-D-Glucosyl-(1<->1)-Ceramide Anion [lysosome]
   Genes: CTSA

197. Hexosaminidase A, Lysosomal (No1)
   H2O [lysosome] + N-Acetyl-Beta-D-Galactosaminyl-(1->4)-[Alpha-N-Acetylneuraminosyl-(2->3)]-Beta-D-Galactosyl-Beta-D-Glucosyl-(1<->1)-Ceramide Anion [lysosome] + 2.0032e-07 prot_P07686 [extracellular] + 2.0032e-07 prot_P06865 [extracellular] + 2.0032e-07 prot_P17900 [extracellular] → GM3 [lysosome] + N-acetylgalactosamine [lysosome]
   Genes: HEXB and GM2A and HEXA

198. Sialidase, Lysosomal (Neu1) (No1)
   GM3 [lysosome] + H2O [lysosome] + 1.5632e-07 prot_P16278 [extracellular] + 1.5632e-07 prot_P10619 [extracellular] + 1.5632e-07 prot_Q99519 [extracellular] + 1.5632e-07 prot_P34059 [extracellular] → N-acetylneuraminate [lysosome] + Galactosyl Glucosyl Ceramide [lysosome]
   Genes: CTSA and GALNS and GLB1 and NEU1

199. Beta-Galactosidase, Lysosomal (No2)
   5.1824e-05 prot_P34059 [extracellular] + pmet_BGAL1l [lysosome] → galactose [lysosome] + N-Acetyl-Beta-D-Galactosaminyl-(1->4)-[Alpha-N-Acetylneuraminosyl-(2->3)]-Beta-D-Galactosyl-Beta-D-Glucosyl-(1<->1)-Ceramide Anion [lysosome]
   Genes: GALNS

200. Beta-Galactosidase, Lysosomal (No3)
   1.9069e-06 prot_P16278 [extracellular] + pmet_BGAL1l [lysosome] → galactose [lysosome] + N-Acetyl-Beta-D-Galactosaminyl-(1->4)-[Alpha-N-Acetylneuraminosyl-(2->3)]-Beta-D-Galactosyl-Beta-D-Glucosyl-(1<->1)-Ceramide Anion [lysosome]
   Genes: GLB1

201. Beta-Galactosidase, Lysosomal (No4)
   pmet_BGAL1l [lysosome] + 1.5632e-07 prot_P17900 [extracellular] → galactose [lysosome] + N-Acetyl-Beta-D-Galactosaminyl-(1->4)-[Alpha-N-Acetylneuraminosyl-(2->3)]-Beta-D-Galactosyl-Beta-D-Glucosyl-(1<->1)-Ceramide Anion [lysosome]
   Genes: GM2A

202. Beta-Galactosidase, Lysosomal (No5)
   pmet_BGAL1l [lysosome] + 1.5632e-07 prot_P07602 [extracellular] → galactose [lysosome] + N-Acetyl-Beta-D-Galactosaminyl-(1->4)-[Alpha-N-Acetylneuraminosyl-(2->3)]-Beta-D-Galactosyl-Beta-D-Glucosyl-(1<->1)-Ceramide Anion [lysosome]
   Genes: PSAP

203. Beta-Galactosidase, Lysosomal (No6)
   1.2077e-05 prot_Q99519 [extracellular] + pmet_BGAL1l [lysosome] → galactose [lysosome] + N-Acetyl-Beta-D-Galactosaminyl-(1->4)-[Alpha-N-Acetylneuraminosyl-(2->3)]-Beta-D-Galactosyl-Beta-D-Glucosyl-(1<->1)-Ceramide Anion [lysosome]
   Genes: NEU1

204. Beta-Galactosidase, Lysosomal (arm)
   H2O + GA1 → pmet_BGAL2l  (lysosome)
   Genes: CTSA or GALNS or GLB1 or GM2A or PSAP or NEU1

205. Beta-Galactosidase, Lysosomal (No1)
   1.5632e-07 prot_P10619 [extracellular] + pmet_BGAL2l [lysosome] → galactose [lysosome] + GA2 [lysosome]
   Genes: CTSA

206. Hexosaminidase A;Lysosomal Or Hexosaminidase B;Lysosomal (arm)
   H2O + GA2 → pmet_HEXAHBl  (lysosome)
   Genes: (HEXB and GM2A and HEXA) or (HEXB and GM2A)

207. Hexosaminidase A;Lysosomal Or Hexosaminidase B;Lysosomal (No1)
   2.0032e-07 prot_P07686 [extracellular] + 2.0032e-07 prot_P06865 [extracellular] + 2.0032e-07 prot_P17900 [extracellular] + pmet_HEXAHBl [lysosome] → N-acetylgalactosamine [lysosome] + Galactosyl Glucosyl Ceramide [lysosome]
   Genes: HEXB and GM2A and HEXA

208. Hexosaminidase A;Lysosomal Or Hexosaminidase B;Lysosomal (No2)
   2.0032e-07 prot_P07686 [extracellular] + 2.0032e-07 prot_P17900 [extracellular] + pmet_HEXAHBl [lysosome] → N-acetylgalactosamine [lysosome] + Galactosyl Glucosyl Ceramide [lysosome]
   Genes: HEXB and GM2A

209. Beta-Galactosidase, Lysosomal (No2)
   5.1824e-05 prot_P34059 [extracellular] + pmet_BGAL2l [lysosome] → galactose [lysosome] + GA2 [lysosome]
   Genes: GALNS

210. Beta-Galactosidase, Lysosomal (No3)
   1.9069e-06 prot_P16278 [extracellular] + pmet_BGAL2l [lysosome] → galactose [lysosome] + GA2 [lysosome]
   Genes: GLB1

211. Beta-Galactosidase, Lysosomal (No4)
   1.5632e-07 prot_P17900 [extracellular] + pmet_BGAL2l [lysosome] → galactose [lysosome] + GA2 [lysosome]
   Genes: GM2A

212. Beta-Galactosidase, Lysosomal (No5)
   1.5632e-07 prot_P07602 [extracellular] + pmet_BGAL2l [lysosome] → galactose [lysosome] + GA2 [lysosome]
   Genes: PSAP

213. Beta-Galactosidase, Lysosomal (No6)
   1.2077e-05 prot_Q99519 [extracellular] + pmet_BGAL2l [lysosome] → galactose [lysosome] + GA2 [lysosome]
   Genes: NEU1

214. Beta-Galactosidase, Lysosomal (No1)
   H2O [lysosome] + GD1b [lysosome] + 1.9069e-06 prot_P16278 [extracellular] → galactose [lysosome] + GD2 [lysosome]
   Genes: GLB1

215. Hexosaminidase A, Lysosomal (No1)
   H2O [lysosome] + GD2 [lysosome] + 2.0032e-07 prot_P07686 [extracellular] + 2.0032e-07 prot_P06865 [extracellular] → N-acetylgalactosamine [lysosome] + GD3 [lysosome]
   Genes: HEXB and HEXA

216. Alpha-Galactosidase, Lysosomal (No1)
   globotriaosylceramide [lysosome] + H2O [lysosome] + 2.7778e-11 prot_P06280 [extracellular] + 2.7778e-11 prot_P07602 [extracellular] → galactose [lysosome] + Galactosyl Glucosyl Ceramide [lysosome]
   Genes: GLA and PSAP

217. Sialidase, Plasma Membrane (Neu3) (No1)
   H2O + GD1a + 1.2077e-05 prot_Q9UQ49 → N-acetylneuraminate + Ganglioside Gm1  (extracellular)
   Genes: NEU3

218. Sialidase, Plasma Membrane (Neu3) (No1)
   H2O + GD3 + 1.2077e-05 prot_Q9UQ49 → N-acetylneuraminate + GM3  (extracellular)
   Genes: NEU3

219. Sialidase, Plasma Membrane (Neu3) (No1)
   H2O + GM3 + 1.2077e-05 prot_Q9UQ49 → N-acetylneuraminate + Galactosyl Glucosyl Ceramide  (extracellular)
   Genes: NEU3

220. Beta-Galactosidase, Plasma Membrane (No1)
   H2O + Galactosyl Glucosyl Ceramide + 1.9069e-06 prot_P16278 → galactose + glucosylceramide pool  (extracellular)
   Genes: GLB1

221. (arm)
   galactose + glucosylceramide pool → pmet_HMR_0766  (extracellular)
   Genes: GLB1L or GLB1

222. (No1)
   pmet_HMR_0766 + 6.2704e-07 prot_Q6UWU2 → H2O + LacCer pool  (extracellular)
   Genes: GLB1L

223. (No2)
   1.9069e-06 prot_P16278 + pmet_HMR_0766 → H2O + LacCer pool  (extracellular)
   Genes: GLB1

224. Beta-Glucosidase, Plasma Membrane (Gba2) (No1)
   glucosylceramide pool + H2O + 7.9365e-06 prot_Q9HCG7 → glucose + ceramide pool  (extracellular)
   Genes: GBA2

225. Sialidase, Plasma Membrane (Neu3) (No1)
   GQ1b + H2O + 1.2077e-05 prot_Q9UQ49 → N-acetylneuraminate + GT1b  (extracellular)
   Genes: NEU3

226. Sialidase, Plasma Membrane (Neu3) (No1)
   H2O + GT1b + 1.2077e-05 prot_Q9UQ49 → N-acetylneuraminate + GD1b  (extracellular)
   Genes: NEU3

227. Sialidase, Plasma Membrane (Neu3) (No1)
   H2O + GD1b + 1.2077e-05 prot_Q9UQ49 → N-acetylneuraminate + Ganglioside Gm1  (extracellular)
   Genes: NEU3

228. Sialidase, Plasma Membrane (Neu3) (No1)
   H2O + GD2 + 1.2077e-05 prot_Q9UQ49 → N-acetylneuraminate + N-Acetyl-Beta-D-Galactosaminyl-(1->4)-[Alpha-N-Acetylneuraminosyl-(2->3)]-Beta-D-Galactosyl-Beta-D-Glucosyl-(1<->1)-Ceramide Anion  (extracellular)
   Genes: NEU3

229. Hexosaminidase A, Plasma Membrane (No1)
   H2O + N-Acetyl-Beta-D-Galactosaminyl-(1->4)-[Alpha-N-Acetylneuraminosyl-(2->3)]-Beta-D-Galactosyl-Beta-D-Glucosyl-(1<->1)-Ceramide Anion + 2.0032e-07 prot_P07686 + 2.0032e-07 prot_P06865 + 2.0032e-07 prot_P17900 → N-acetylgalactosamine + GM3  (extracellular)
   Genes: HEXB and GM2A and HEXA

230. Sialidase, Plasma Membrane (Neu3) (No1)
   H2O + GM1b + 1.2077e-05 prot_Q9UQ49 → N-acetylneuraminate + GA1  (extracellular)
   Genes: NEU3

Subsystem: Sphingolipid metabolism